A KEGG organism pathway
Organism: Escherichia coli O111:H- 11128 (EHEC) (Prokaryotes > Bacteria > Enterobacteria > Escherichia)
Derived from the reference map by orthology, which does not show that the pathway is active here.

[Reactions]
  2,5-Dichloro-carboxymethylenebut-2-en-4-olide => 2,5-Dichloro-4-oxohex-2-enedioate. 2,5-Dichloro-carboxymethylenebut-2-en-4-olide + H2O <=> 2,5-Dichloro-4-oxohex-2-enedioate (R06835, EC 3.1.1.45). Catalysed by carboxymethylenebutenolidase: yghX (ECO111_3829), ysgA (ECO111_4658).
  cis-2-Chloro-4-carboxymethylenebut-2-en-1,4-olide => 2-Chloromaleylacetate. cis-2-Chloro-4-carboxymethylenebut-2-en-1,4-olide + H2O <=> 2-Chloromaleylacetate (R05511, EC 3.1.1.45). Catalysed by carboxymethylenebutenolidase: yghX, ysgA.
  trans-4-Carboxymethylenebut-2-en-4-olide => 2-Maleylacetate. trans-4-Carboxymethylenebut-2-en-4-olide + H2O <=> 2-Maleylacetate (R06838, EC 3.1.1.45). Catalysed by carboxymethylenebutenolidase: yghX, ysgA.
  cis-4-Carboxymethylenebut-2-en-4-olide => 2-Maleylacetate. cis-4-Carboxymethylenebut-2-en-4-olide + H2O <=> 2-Maleylacetate (R03893, EC 3.1.1.45). Catalysed by carboxymethylenebutenolidase: yghX, ysgA.
  Protoanemonin => cis-Acetylacrylate. Protoanemonin + H2O <=> cis-Acetylacrylate (R05510, EC 3.1.1.45). Catalysed by carboxymethylenebutenolidase: yghX, ysgA.
  2,3,5-Trichlorodienelactone => 2,3,5-Trichloromaleylacetate. 2,3,5-Trichlorodienelactone + H2O <=> 2,3,5-Trichloromaleylacetate (R09136, EC 3.1.1.45). Catalysed by carboxymethylenebutenolidase: yghX, ysgA.

[Compounds on the reference map, across all species]
CO2; Succinate; Catechol; Phenol; Glycolate; Hydroquinone; 2-Hydroxymuconate semialdehyde; Benzene; 4-Chlorophenol; 2-Maleylacetate; 4-Chlorocatechol; Pentachlorophenol; 2,4-Dichlorophenol; Benzene-1,2,4-triol; 3,5-Dichlorocatechol; Tetrachlorohydroquinone; 2-Chloro-cis,cis-muconate; 3-Chloro-cis,cis-muconate; 2,4-Dichlorophenoxyacetate; 2,4-Dichloro-cis,cis-muconate; cis-1,2-Dihydrobenzene-1,2-diol; cis-4-Carboxymethylenebut-2-en-4-olide; 2-Chloro-2,5-dihydro-5-oxofuran-2-acetate; cis-2-Chloro-4-carboxymethylenebut-2-en-1,4-olide; trans-2-Chloro-4-carboxymethylenebut-2-en-1,4-olide; 3-Chlorocatechol; 6-Chlorobenzene-1,2,4-triol; 2-Chloromaleylacetate; 1,2,4-Trichlorobenzene; gamma-Pentachlorocyclohexene; 1,3,4,6-Tetrachloro-1,4-cyclohexadiene; 2,4,5-Trichloro-2,5-cyclohexadiene-1-ol; 2,5-Dichloro-2,5-cyclohexadiene-1,4-diol; 2,5-Dichlorohydroquinone; Chlorohydroquinone; 2,5-Dichlorophenol; cis,cis-4-Hydroxymuconic semialdehyde; Chloroacetic acid; beta-1,2,3,4,5,6-Hexachlorocyclohexane; delta-3,4,5,6-Tetrachlorocyclohexene; Chlorobenzene; Lindane; 4-Chlorophenoxyacetate; 5-Chloro-2-hydroxymuconic semialdehyde; Protoanemonin; cis-Acetylacrylate; 1,4-Dichlorobenzene; 3,6-Dichloro-cis-1,2-dihydroxycyclohexa-3,5-diene; 3,6-Dichlorocatechol; 2,5-Dichloro-cis,cis-muconate; 2,6-Dichlorophenol; 2,6-Dichlorohydroquinone; 2,4,6-Trichlorophenol; 2,3,6-Trichlorohydroquinone; 2,4,5-Trichlorophenoxyacetic acid; 2,4,5-Trichlorophenol; 5-Chloro-1,2,4-trihydroxybenzene; 2-Hydroxy-1,4-benzoquinone; 5,6-Dichloro-1,3-cyclohexadiene; 3,4,6-Trichlorocatechol; 3,4,6-Trichloro-cis-1,2-dihydroxycyclohexa-3,5-diene; 2,3,5-Trichloro-cis,cis-muconate; 2,5-Dichloro-carboxymethylenebut-2-en-4-olide; 2,5-Dichloro-4-oxohex-2-enedioate; 2-Chloro-3-oxoadipate; 3-Chloro-cis-1,2-dihydroxycyclohexa-3,5-diene; trans-4-Carboxymethylenebut-2-en-4-olide; 2,4-Dichloroaniline; 4-Chloroaniline; beta-2,3,4,5,6-Pentachlorocyclohexanol; beta-2,3,5,6-Tetrachloro-1,4-cyclohexanediol; 3-Chloro-2-hydroxymuconic semialdehyde; 1,2,3,4-Tetrachlorobenzene; cis-Chlorobenzene dihydrodiol; Tetrachlorocatechol; Tetrachloro-cis,cis-muconate; 2,3,5-Trichlorodienelactone; 2,3,5-Trichloromaleylacetate; 2,4-Dichloro-3-oxoadipate; Chloranil; 2,6-Dichloro-p-benzoquinone; 2,5-Dichloro-p-benzoquinone; 5-Chloro-2-hydroxy-p-benzoquinone

This pathway is Chlorocyclohexane and chlorobenzene degradation - Escherichia coli O111:H- 11128 (EHEC).
KEGG pathway eoi00361
Class: Metabolism > Xenobiotics biodegradation and metabolism

[Related pathways]
  Citrate cycle (TCA cycle); Benzoate degradation; Glyoxylate and dicarboxylate metabolism
